One subsystem of PST_pao1_temp_biomass (gregmedlock/psy_recon), a genome-scale metabolic model of an organism or community that the file does not name: 14 reactions and 12 genes.
The model file names no subsystems; reactions are grouped by the subsystem or pathway that their identifiers have in BiGG, VMH, KEGG or MetaCyc, so a group may be only a fragment of its pathway.

reaction | equation | compartment | EC | gene rule | PMID
5-aminolevulinate hydro-lyase (adding 5-aminolevulinate and cyclizing; porphobilinogen-forming) | 2 5-Aminolevulinate => 2 H2O + H+ + Porphobilinogen | cytosol | 4.2.1.24 | PSPTO_5251 | -
porphobilinogen:(4-[2-carboxyethyl]-3-[carboxymethyl]pyrrol-2-yl)methyltransferase (hydrolysing) | H2O + 4 Porphobilinogen => 4 NH3 + Hydroxymethylbilane | cytosol | 2.5.1.61, 4.3.1.8 | PSPTO_0128 | -
Hydroxymethylbilane hydro-lyase(cyclizing) | Hydroxymethylbilane <=> H2O + UroporphyrinogenIII | cytosol | 4.2.1.75 | PSPTO_0129 | -
Uroporphyrinogen-III carboxy-lyase | 4 H+ + UroporphyrinogenIII <=> 4 CO2 + CoproporphyrinogenIII | cytosol | 4.1.1.37 | PSPTO_5118 | -
Coproporphyrinogen:oxygen oxidoreductase(decarboxylating) | O2 + 2 H+ + CoproporphyrinogenIII <=> 2 H2O + 2 CO2 + ProtoporphyrinogenIX | cytosol | 1.3.3.3 | PSPTO_0170 | -
coproporphyrinogen-III:S-adenosyl-L-methionine oxidoreductase(decarboxylating) | 2 S-Adenosyl-L-methionine + CoproporphyrinogenIII <=> 2 CO2 + 2 L-Methionine + ProtoporphyrinogenIX + 2 5'-Deoxyadenosine | cytosol | 1.3.98.3, 1.3.99.22 | PSPTO_1993 | -
S-Adenosyl-L-methionine:uroporphyrin-III C-methyltransferase | 2 H+ + Siroheme <=> Sirohydrochlorin + Fe2+ | cytosol | 4.99.1.4 | PSPTO_3344 | -
S-Adenosyl-L-methionine:uroporphyrin-III C-methyltransferase | NAD + Precorrin 2 <=> NADH + 2 H+ + Sirohydrochlorin | cytosol | 1.3.1.76 | PSPTO_3344 | -
Fe(II):oxygen oxidoreductase | O2 + 4 H+ + 4 Fe2+ <=> 2 H2O + 4 fe3 | cytosol | 1.16.3.1 | PSPTO_1428 | -
protoheme ferro-lyase (protoporphyrin-forming) | Protoporphyrin + Fe2+ <=> Heme + 2 H+ | cytosol | 4.99.1.1 | PSPTO_1128 | -
protoheme IX farnesyltransferase | H2O + Heme + Farnesyldiphosphate <=> PPi + H+ + hemeO | cytosol | 2.5.1.- | PSPTO_1329 | -
Uroporphyrinogen I carboxy-lyase | 4 H+ + UroporphyrinogenI <=> 4 CO2 + CoproporphyrinogenI | cytosol | 4.1.1.37 | PSPTO_5118 | -
adenosylcobyric acid synthase (glutamine-hydrolysing) | 4 H2O + 4 ATP + 4 L-Glutamine + Adenosyl cobyrinate diamide <=> 4 ADP + 4 Phosphate + 4 L-Glutamate + 4 H+ + Adenosylcobyric acid | cytosol | 6.3.5.10 | PSPTO_1713 | -
L-glutamate-semialdehyde: NADP+ oxidoreductase(L-glutamyl-tRNA(Glu)-forming) | NADPH + H+ + L-Glutamyl-tRNA-Glu <=> NADP + L-Glutamate1-semialdehyde + tRNA-Glu | cytosol | 1.2.1.70 | PSPTO_1108 | -

Genes: PSPTO_5251, PSPTO_1428, PSPTO_0128, PSPTO_1128, PSPTO_3344, PSPTO_0129, PSPTO_5118, PSPTO_0170, PSPTO_1713, PSPTO_1993, PSPTO_1108, PSPTO_1329

Subsystem: Porphyrin and chlorophyll metabolism